One subsystem of AGORA2 Escherichia coli DEC6A, a genome-scale metabolic model of Escherichia coli DEC6A, version 2.01: 6 reactions and 8 genes.

1. L-ascorbate 6-phosphate lactonase, EC 3.1.1.-
   L-ascorbate-6-phosphate + H2O → 3-keto-L-gulonate-6-phosphate + H+  (cytosol)
   Genes: ECDEC6A_RS02595
   MetaNetX MNXR68413

2. galactarate dehydratase, EC 4.2.1.42
   D-Galactarate → 5-Dehydro-4-deoxy-D-glucarate + H2O  (cytosol)
   Genes: (ECDEC6A_RS07825 or WP_001273753.1) or (WP_001226601.1 or ECDEC6A_RS04610)
   MetaNetX MNXR2498

3. 5-dehydro-4-deoxyglucarate aldolase, EC 4.1.2.20
   5-Dehydro-4-deoxy-D-glucarate → 2-Hydroxy-3-oxopropanoate + Pyruvate  (cytosol)
   Genes: ECDEC6A_RS07835
   MetaNetX MNXR2674

4. 2-dehydro-3-deoxyglucarate aldolase (EC 4.1.2.20)
   2-Hydroxy-3-oxopropanoate + Pyruvate ⇌ 2-Dehydro-3-deoxy-D-glucarate  (cytosol)
   Genes: ECDEC6A_RS07835
   MetaNetX MNXR6097

5. glucarate dehydratase, EC 4.2.1.40
   D-glucarate(2-) → 5-Dehydro-4-deoxy-D-glucarate + H2O  (cytosol)
   Genes: ECDEC6A_RS09920 or WP_000098255.1
   MetaNetX MNXR2675

6. D-glucarate hydro-lyase, EC 4.2.1.40
   D-glucarate(2-) → 2-Dehydro-3-deoxy-D-glucarate + H2O  (cytosol)
   Genes: ECDEC6A_RS09920 or WP_000098255.1
   MetaNetX MNXR17798

Subsystem: Ascorbate and aldarate metabolism